# Cardiolipin Biosynthesis CL(22:6(4Z,7Z,10Z,13Z,16Z,19Z)/18:2(9Z,12Z)/18:1(11Z)/18:1(9Z)) (SMP0095668, PW096689)

Organism: Rattus norvegicus
Category: Metabolite Pathway / Metabolic

## Steps
1. NADH + Dihydroxyacetone phosphate + Hydrogen Ion => NAD + Glycerol 3-phosphate; catalyst: Glycerol-3-phosphate dehydrogenase [NAD(+)], cytoplasmic (Gpd1l)
2. Docosahexaenoyl-CoA + Glycerol 3-phosphate => Coenzyme A + LPA(22:6(4Z,7Z,10Z,13Z,16Z,19Z)/0:0); catalyst: Glycerol-3-phosphate acyltransferase 2, mitochondrial (Gpat2)
3. Linoleoyl-CoA + LPA(22:6(4Z,7Z,10Z,13Z,16Z,19Z)/0:0) => Coenzyme A + PA(22:6(4Z,7Z,10Z,13Z,16Z,19Z)/18:2(9Z,12Z)); catalyst: 1-acylglycerol-3-phosphate O-acyltransferase 1
4. Transport: PA(22:6(4Z,7Z,10Z,13Z,16Z,19Z)/18:2(9Z,12Z)) [Mitochondrial Outer Membrane] => PA(22:6(4Z,7Z,10Z,13Z,16Z,19Z)/18:2(9Z,12Z)) [Mitochondrial Inner Membrane]
5. Cytidine triphosphate + PA(22:6(4Z,7Z,10Z,13Z,16Z,19Z)/18:2(9Z,12Z)) => CDP-DG(22:6(4Z,7Z,10Z,13Z,16Z,19Z)/18:2(9Z,12Z)) + Pyrophosphate; catalyst: Phosphatidate cytidylyltransferase (Cds2); EC 2.7.7.41
6. CDP-DG(22:6(4Z,7Z,10Z,13Z,16Z,19Z)/18:2(9Z,12Z)) + Glycerol 3-phosphate => Cytidine monophosphate + PGP(22:6(4Z,7Z,10Z,13Z,16Z,19Z)/18:2(9Z,12Z)); catalyst: CDP-diacylglycerol--glycerol-3-phosphate 3-phosphatidyltransferase (Pgs1); EC 2.7.8.5
7. Water + PGP(22:6(4Z,7Z,10Z,13Z,16Z,19Z)/18:2(9Z,12Z)) => Phosphate + PG(22:6(4Z,7Z,10Z,13Z,16Z,19Z)/18:2(9Z,12Z)); catalyst: Phosphatidylglycerophosphatase and protein-tyrosine phosphatase 1 (Ptpmt1)
8. CDP-DG(18:1(11Z)/18:1(9Z)) + PG(22:6(4Z,7Z,10Z,13Z,16Z,19Z)/18:2(9Z,12Z)) => Cytidine monophosphate + CL(22:6(4Z,7Z,10Z,13Z,16Z,19Z)/18:2(9Z,12Z)/18:1(11Z)/18:1(9Z)); catalyst: Cardiolipin synthase (CMP-forming) (Crls1)

## Linked pathways
Glycolysis via Dihydroxyacetone phosphate

## Proteins
Phosphatidate cytidylyltransferase (Cds2, G3V8W2); Phosphatidylglycerophosphatase and protein-tyrosine phosphatase 1 (Ptpmt1, G3V7B6); CDP-diacylglycerol--glycerol-3-phosphate 3-phosphatidyltransferase (Pgs1, D4A5W8); Cardiolipin synthase (CMP-forming) (Crls1, Q5U2V5); Glycerol-3-phosphate dehydrogenase [NAD(+)] (Gpd1l, D3ZAP9); Glycerol-3-phosphate acyltransferase 2, mitochondrial (Gpat2, D3ZI76); 1-acylglycerol-3-phosphate O-acyltransferase 1

## Metabolites
CDP-DG(18:1(11Z)/18:1(9Z)); CDP-DG(22:6(4Z,7Z,10Z,13Z,16Z,19Z)/18:2(9Z,12Z)); CL(22:6(4Z,7Z,10Z,13Z,16Z,19Z)/18:2(9Z,12Z)/18:1(11Z)/18:1(9Z)); Coenzyme A; Cytidine monophosphate; Cytidine triphosphate; Dihydroxyacetone phosphate; Docosahexaenoyl-CoA; Glycerol 3-phosphate; Hydrogen Ion; LPA(22:6(4Z,7Z,10Z,13Z,16Z,19Z)/0:0); Linoleoyl-CoA; NAD; NADH; PA(22:6(4Z,7Z,10Z,13Z,16Z,19Z)/18:2(9Z,12Z)); PG(22:6(4Z,7Z,10Z,13Z,16Z,19Z)/18:2(9Z,12Z)); PGP(22:6(4Z,7Z,10Z,13Z,16Z,19Z)/18:2(9Z,12Z)); Phosphate; Pyrophosphate; Water

## Description
Cardiolipin (CL) is an important component of the inner mitochondrial membrane where it constitutes about 20% of the total lipid composition. It is essential for the optimal function of numerous enzymes that are involved in mitochondrial energy metabolism (Wikipedia). Cardiolipin biosynthesis occurs mainly in the mitochondria, but there also exists an alternative synthesis route for CDP-diacylglycerol that takes place in the endoplasmic reticulum. This second route may supplement this pathway. All membrane-localized enzymes are coloured dark green in the image. First, dihydroxyacetone phosphate (or glycerone phosphate) from glycolysis is used by the cytosolic enzyme glycerol-3-phosphate dehydrogenase [NAD(+)] to synthesize sn-glycerol 3-phosphate. Second, the mitochondrial outer membrane enzyme glycerol-3-phosphate acyltransferase esterifies an acyl-group to the sn-1 position of sn-glycerol 3-phosphate to form 1-acyl-sn-glycerol 3-phosphate (lysophosphatidic acid or LPA). Third, the enzyme 1-acyl-sn-glycerol-3-phosphate acyltransferase converts LPA into phosphatidic acid (PA or 1,2-diacyl-sn-glycerol 3-phosphate) by esterifying an acyl-group to the sn-2 position of the glycerol backbone. PA is then transferred to the inner mitochondrial membrane to continue cardiolipin synthesis. Fourth, magnesium-dependent phosphatidate cytidylyltransferase catalyzes the conversion of PA into CDP-diacylglycerol. Fifth, CDP-diacylglycerol--glycerol-3-phosphate 3-phosphatidyltransferase synthesizes phosphatidylglycerophosphate (PGP). Sixth, phosphatidylglycerophosphatase and protein-tyrosine phosphatase dephosphorylates PGP to form phosphatidylglycerol (PG). Last, cardiolipin synthase catalyzes the synthesis of cardiolipin by transferring a phosphatidyl group from a second CDP-diacylglycerol to PG. It requires a divalent metal cation cofactor.

## References
PMID 15057822, PMID 22673903, PMID 15489334, PMID 15632090